One subsystem of ArabidopsisCoreModel (ankueken/concordant_complexes), a genome-scale metabolic model of Arabidopsis thaliana: 5 reactions and 11 genes.

reaction | equation | compartment | EC | gene rule | PMID
Asp aminotransferase | Oxaloacetate + Glutamate ⇌ alpha-Ketoglutarate, 2-Oxoglutarate + Aspartate | cytosol | 2.6.1.1 | ACS12 or ACS10 or ASP4 or ASP2 | -
Asp aminotransferase | Oxaloacetate + Glutamate ⇌ alpha-Ketoglutarate, 2-Oxoglutarate + Aspartate | chloroplast | 2.6.1.1 | AAT or ASP5 | -
Asp aminotransferase | Oxaloacetate + Glutamate ⇌ alpha-Ketoglutarate, 2-Oxoglutarate + Aspartate | mitochondria | 2.6.1.1 | ASP3 or ASP1 | -
Asp aminotransferase | Glutamate + Oxaloacetate ⇌ alpha-Ketoglutarate, 2-Oxoglutarate + Aspartate | peroxisome | 2.6.1.1 | ASP3 | -
Asnase_c | H2O, water + Asparagine → Aspartate + Ammonia | cytosol | 3.5.1.1 | 2* (ASPGA1) and 2* (ASPGB1) | -

Genes: ACS12, ACS10, ASP4, ASP2, AAT, ASP5, ASP3, ASP1, 2*, ASPGA1, ASPGB1

Subsystem: aspartate synthesis